bin6.mdl (vicru93/Community-scale-metabolic-modelling-in-AD): Transport, Inner Membrane
Organism: an organism or community that the file does not name
14 reactions and 99 genes.
The model file names no subsystems; reactions are grouped by the subsystem or pathway that their identifiers have in BiGG, VMH, KEGG or MetaCyc, so a group may be only a fragment of its pathway.

reaction | equation | compartment | EC | gene rule | PMID
rxn05221_c0: Na+/Proline-L symporter | L-Proline [extracellular space] + Na+ [extracellular space] <-> L-Proline [cytosol] + Na+ [cytosol] | several | - | bin6.fa_assembly.RAST.CDS.1067_mRNA and bin6.fa_assembly.RAST.CDS.354 and bin6.fa_assembly.RAST.CDS.1067 and bin6.fa_assembly.RAST.CDS.354_mRNA | -
rxn05552_c0: ethanesulfonate transport via ABC system | H2O [cytosol] + ATP [cytosol] + ethanesulfonate [extracellular space] -> ADP [cytosol] + Phosphate [cytosol] + H+ [cytosol] + ethanesulfonate [cytosol] | several | - | bin6.fa_assembly.RAST.CDS.623 | -
rxn05172_c0: ATP phosphohydrolase (taurine-importing) | H2O [cytosol] + ATP [cytosol] + Taurine [extracellular space] -> ADP [cytosol] + Phosphate [cytosol] + H+ [cytosol] + Taurine [cytosol] | several | 3.6.3.36 | bin6.fa_assembly.RAST.CDS.623 | -
rxn05175_c0: spermidine transport via ABC system | H2O [cytosol] + ATP [cytosol] + Spermidine [extracellular space] -> ADP [cytosol] + Phosphate [cytosol] + H+ [cytosol] + Spermidine [cytosol] | several | 3.6.3.31 | bin6.fa_assembly.RAST.CDS.142 and bin6.fa_assembly.RAST.CDS.1980_mRNA and bin6.fa_assembly.RAST.CDS.3_mRNA and bin6.fa_assembly.RAST.CDS.142_mRNA and bin6.fa_assembly.RAST.CDS.1980 and bin6.fa_assembly.RAST.CDS.3 and bin6.fa_assembly.RAST.CDS.854_mRNA and bin6.fa_assembly.RAST.CDS.854 | -
rxn05170_c0: Maltose-ABC transport | H2O [cytosol] + ATP [cytosol] + Maltose [extracellular space] -> ADP [cytosol] + Phosphate [cytosol] + H+ [cytosol] + Maltose [cytosol] | several | 3.6.3.19, 3.6.3.18 | (bin6.fa_assembly.RAST.CDS.2884_mRNA and bin6.fa_assembly.RAST.CDS.2884) or (bin6.fa_assembly.RAST.CDS.2539_mRNA and bin6.fa_assembly.RAST.CDS.2883_mRNA and bin6.fa_assembly.RAST.CDS.3098_mRNA and bin6.fa_assembly.RAST.CDS.2539 and bin6.fa_assembly.RAST.CDS.3098 and bin6.fa_assembly.RAST.CDS.3097 and bin6.fa_assembly.RAST.CDS.3097_mRNA and bin6.fa_assembly.RAST.CDS.2883) or (bin6.fa_assembly.RAST.CDS.1020 and bin6.fa_assembly.RAST.CDS.822 and bin6.fa_assembly.RAST.CDS.2871 and bin6.fa_assembly.RAST.CDS.324 and bin6.fa_assembly.RAST.CDS.515_mRNA and bin6.fa_assembly.RAST.CDS.1019 and bin6.fa_assembly.RAST.CDS.1991 and bin6.fa_assembly.RAST.CDS.2872_mRNA and bin6.fa_assembly.RAST.CDS.2524 and bin6.fa_assembly.RAST.CDS.2525 and bin6.fa_assembly.RAST.CDS.246 and bin6.fa_assembly.RAST.CDS.1837 and bin6.fa_assembly.RAST.CDS.1992_mRNA and bin6.fa_assembly.RAST.CDS.2394_mRNA and bin6.fa_assembly.RAST.CDS.324_mRNA and bin6.fa_assembly.RAST.CDS.1836_mRNA and bin6.fa_assembly.RAST.CDS.1385_mRNA and bin6.fa_assembly.RAST.CDS.2394 and bin6.fa_assembly.RAST.CDS.2535 and bin6.fa_assembly.RAST.CDS.1385 and bin6.fa_assembly.RAST.CDS.154_mRNA and bin6.fa_assembly.RAST.CDS.2430_mRNA and bin6.fa_assembly.RAST.CDS.85_mRNA and bin6.fa_assembly.RAST.CDS.2535_mRNA and bin6.fa_assembly.RAST.CDS.154 and bin6.fa_assembly.RAST.CDS.136 and bin6.fa_assembly.RAST.CDS.136_mRNA and bin6.fa_assembly.RAST.CDS.2873_mRNA and bin6.fa_assembly.RAST.CDS.401_mRNA and bin6.fa_assembly.RAST.CDS.515 and bin6.fa_assembly.RAST.CDS.135_mRNA and bin6.fa_assembly.RAST.CDS.740 and bin6.fa_assembly.RAST.CDS.85 and bin6.fa_assembly.RAST.CDS.900 and bin6.fa_assembly.RAST.CDS.1020_mRNA and bin6.fa_assembly.RAST.CDS.874_mRNA and bin6.fa_assembly.RAST.CDS.2308 and bin6.fa_assembly.RAST.CDS.2524_mRNA and bin6.fa_assembly.RAST.CDS.400 and bin6.fa_assembly.RAST.CDS.2429_mRNA and bin6.fa_assembly.RAST.CDS.153 and bin6.fa_assembly.RAST.CDS.135 and bin6.fa_assembly.RAST.CDS.2308_mRNA and bin6.fa_assembly.RAST.CDS.823_mRNA and bin6.fa_assembly.RAST.CDS.1837_mRNA and bin6.fa_assembly.RAST.CDS.2525_mRNA and bin6.fa_assembly.RAST.CDS.1836 and bin6.fa_assembly.RAST.CDS.2871_mRNA and bin6.fa_assembly.RAST.CDS.400_mRNA and bin6.fa_assembly.RAST.CDS.2873 and bin6.fa_assembly.RAST.CDS.153_mRNA and bin6.fa_assembly.RAST.CDS.740_mRNA and bin6.fa_assembly.RAST.CDS.2429 and bin6.fa_assembly.RAST.CDS.899 and bin6.fa_assembly.RAST.CDS.86_mRNA and bin6.fa_assembly.RAST.CDS.2430 and bin6.fa_assembly.RAST.CDS.823 and bin6.fa_assembly.RAST.CDS.900_mRNA and bin6.fa_assembly.RAST.CDS.1992 and bin6.fa_assembly.RAST.CDS.822_mRNA and bin6.fa_assembly.RAST.CDS.2872 and bin6.fa_assembly.RAST.CDS.874 and bin6.fa_assembly.RAST.CDS.86 and bin6.fa_assembly.RAST.CDS.1310_mRNA and bin6.fa_assembly.RAST.CDS.401 and bin6.fa_assembly.RAST.CDS.873 and bin6.fa_assembly.RAST.CDS.873_mRNA and bin6.fa_assembly.RAST.CDS.1019_mRNA and bin6.fa_assembly.RAST.CDS.899_mRNA and bin6.fa_assembly.RAST.CDS.1310 and bin6.fa_assembly.RAST.CDS.516_mRNA and bin6.fa_assembly.RAST.CDS.246_mRNA and bin6.fa_assembly.RAST.CDS.516 and bin6.fa_assembly.RAST.CDS.1991_mRNA) | -
rxn05594_c0: Isethionate transport via ABC system | H2O [cytosol] + ATP [cytosol] + Isethionate [extracellular space] -> ADP [cytosol] + Phosphate [cytosol] + H+ [cytosol] + Isethionate [cytosol] | several | - | bin6.fa_assembly.RAST.CDS.623 | -
rxn05512_c0: butanesulfonate transport via ABC system | H2O [cytosol] + ATP [cytosol] + butanesulfonate [extracellular space] -> ADP [cytosol] + Phosphate [cytosol] + H+ [cytosol] + butanesulfonate [cytosol] | several | - | bin6.fa_assembly.RAST.CDS.623 | -
rxn05656_c0: sulfoacetate transport via ABC system | H2O [cytosol] + ATP [cytosol] + Sulfoacetate [extracellular space] -> ADP [cytosol] + Phosphate [cytosol] + H+ [cytosol] + Sulfoacetate [cytosol] | several | - | bin6.fa_assembly.RAST.CDS.623 | -
rxn05621_c0: methanesulfonate transport via ABC system | H2O [cytosol] + ATP [cytosol] + methanesulfonate [extracellular space] -> ADP [cytosol] + Phosphate [cytosol] + H+ [cytosol] + methanesulfonate [cytosol] | several | - | bin6.fa_assembly.RAST.CDS.623 | -
rxn08070_c0: Adenosylcobalamin transport via ABC system (periplasm) | H2O [cytosol] + ATP [cytosol] + Calomide [extracellular space] -> ADP [cytosol] + Phosphate [cytosol] + H+ [cytosol] + Calomide [cytosol] | several | 3.6.3.33 | bin6.fa_assembly.RAST.CDS.656 and bin6.fa_assembly.RAST.CDS.447 | -
rxn08869_c0: maltohexaose transport via ABC system (periplasm) | H2O [cytosol] + ATP [cytosol] + Maltohexaose [extracellular space] -> ADP [cytosol] + Phosphate [cytosol] + H+ [cytosol] + Maltohexaose [cytosol] | several | - | bin6.fa_assembly.RAST.CDS.2884_mRNA and bin6.fa_assembly.RAST.CDS.2884 | -
rxn05488_c0: acetate reversible transport via proton symport | Acetate [extracellular space] + H+ [extracellular space] <-> Acetate [cytosol] + H+ [cytosol] | several | 2.A.1.13.- | - | -
rxn05467_c0: CO2 transporter via diffusion | CO2 [extracellular space] <-> CO2 [cytosol] | several | - | - | -
rxn08032_c0: acetaldehyde transport via diffusion (extracellular to periplasm) | Acetaldehyde [cytosol] <-> Acetaldehyde [extracellular space] | several | - | - | -